AGORA2 Acinetobacter lwoffii NIPH 715: Pyrimidine catabolism
Organism: Acinetobacter lwoffii NIPH 715
11 reactions and 12 genes.

reaction | equation | compartment | EC | gene rule | PMID
ATP:2-deoxy-5-hydroxymethylcytidine-5-diphosphate phosphotransferase | 2-Deoxy-5-hydroxymethylcytidine-5-diphosphate + ATP <-> 2-Deoxy-5-hydroxymethylcytidine-5-triphosphate + ADP | cytosol | - | ndk [WP_004647460.1] | -
ATP:5-hydroxymethyldeoxycytidylate phosphotransferase | 2-Deoxy-5-hydroxymethylcytidine-5-diphosphate + ADP <-> 2-Deoxy-5-hydroxymethylcytidine 5-phosphate + ATP | cytosol | - | WP_004728814.1 | -
Cytosine Deaminase | cytosine + H2O + H+ -> Ammonium + uracil | cytosol | 3.5.4.1 | F980_RS06560 | -
Cytidine Deaminase | Cytidine + H2O + H+ -> Ammonium + Uridine | cytosol | 3.5.4.5 | F980_RS05810 | -
Deoxycytidine Deaminase | Deoxycytidine + H2O + H+ -> Deoxyuridine + Ammonium | cytosol | 3.5.4.5 | F980_RS05810 | -
Dihydropyrimidinase (5, 6-Dihydrouracil) | 5,6-dihydrouracil + H2O -> N-carbamoyl-beta-alaninate + H+ | cytosol | 3.5.2.2 | F980_RS00805 | -
Dihydropyrimidinase (Dihydrothymine) | 5,6-dihydrothymine + H2O -> 3-Ureidoisobutyrate + H+ | cytosol | 3.5.2.2 | F980_RS00805 | -
DUTP Diphosphatase | dUTP + H2O -> dUMP + H+ + Diphosphate | cytosol | 3.6.1.-, 3.6.1.23, 3.6.1.9 | (F980_RS06865 or dut [WP_004646127.1]) or (WP_004279704.1 or PYW33_RS12325 [WP_004279167.1] or F980_RS07350) | -
5-Nucleotidase (dUMP) | dUMP + H2O -> Deoxyuridine + phosphate | cytosol | 3.1.3.5, 3.1.3.89 | F980_RS04860 | -
5-Methylcytosine aminohydrolase | 5-Methylcytosine + H2O + H+ -> Ammonium + Thymine | cytosol | 3.5.4.1 | F980_RS06560 | -
P1,P4-Bis(5-nucleosyl)-tetraphosphate nucleotidohydrolase | H2O + P1,P4-Bis(5-uridyl) tetraphosphate; UppppU <-> 2 H+ + UMP + UTP | cytosol | 3.6.1.17 | F980_RS08465 | -

Genes: ndk, WP_004728814.1, F980_RS06560, F980_RS05810, F980_RS00805, F980_RS06865, dut, WP_004279704.1, PYW33_RS12325, F980_RS07350, F980_RS04860, F980_RS08465